Lysine biosynthesis in an organism or community that the file does not name
Subsystem of iMF721 4 April 2014 (combogenomics/PhTAC125_metabolic_reconstruction), a genome-scale metabolic model of an organism or community that the file does not name. It holds 9 reactions and 11 genes.
The model file names no subsystems; reactions are grouped by the subsystem or pathway that their identifiers have in BiGG, VMH, KEGG or MetaCyc, so a group may be only a fragment of its pathway.

1. rxn03012, EC 3.5.99.-
   L-2-Amino-6-oxopimelate → H2O + H+ + tetrahydrodipicolinate  (cytosol)
   Genes: none (spontaneous)

2. Succinyl-CoA:2,3,4,5-tetrahydropyridine-2,6-dicarboxylate (rxn03031), EC 2.3.1.117
   H2O + Succinyl-CoA + tetrahydrodipicolinate ⇌ CoA + N-Succinyl-L-2-amino-6-oxopimelate  (cytosol)
   Genes: (PSHAa2039) or (PSHAa0179)

3. N-Succinyl-L-2,6-diaminoheptanedioate:2-ocoglytarate (rxn03087), EC 2.6.1.17
   2-Oxoglutarate + N-Succinyl-L-2,6-diaminopimelate ⇌ L-Glutamate + N-Succinyl-L-2-amino-6-oxopimelate  (cytosol)
   Genes: (PSHAa0194) or (PSHAb0428)

4. 2,3,4,5-Tetrahydrodipicolinate:NADP+ oxidoreductase (rxn02929), EC 1.3.1.26
   NADP + tetrahydrodipicolinate ⇌ NADPH + H+ + Dihydrodipicolinate  (cytosol)
   Genes: PSHAa1227

5. N-Succinyl-LL-2,6-diaminoheptanedioate amidohydrolase (rxn01973), EC 3.5.1.18
   H2O + N-Succinyl-L-2,6-diaminopimelate ⇌ Succinate + LL-2,6-Diaminopimelate  (cytosol)
   Genes: PSHAa1331

6. LL-2,6-Diaminoheptanedioate 2-epimerase (rxn01974), EC 5.1.1.7
   LL-2,6-Diaminopimelate ⇌ meso-2,6-Diaminopimelate  (cytosol)
   Genes: PSHAa0092

7. UDP-N-acetylmuramoyl-L-alanyl-D-glutamate:meso-2,6- (rxn02011), EC 6.3.2.13
   ATP + meso-2,6-Diaminopimelate + UDP-N-acetylmuramoyl-L-alanyl-D-glutamate → ADP + Phosphate + H+ + UDP-N-acetylmuramoyl-L-alanyl-D-gamma-glutamyl-meso-2-6-diaminopimelate  (cytosol)
   Genes: PSHAa2509

8. UDP-N-acetylmuramoyl-L-alanyl-D-glutamyl-meso-2,6- (rxn03164), EC 6.3.2.15
   ATP + Ala-Ala + UDP-N-acetylmuramoyl-L-alanyl-D-gamma-glutamyl-meso-2-6-diaminopimelate → ADP + Phosphate + H+ + UDP-N-acetylmuramoyl-L-alanyl-D-glutamyl-6-carboxy-L-lysyl-D-alanyl- D-alanine  (cytosol)
   Genes: PSHAa2508

9. meso-2,6-Diaminoheptanedioate carboxy-lyase (rxn00313), EC 4.1.1.20
   H+ + meso-2,6-Diaminopimelate → CO2 + L-Lysine  (cytosol)
   Genes: (PSHAa0093) or (PSHAa0178)

Genes: PSHAa2509, PSHAa2508, PSHAa0093, PSHAa0178, PSHAa0092, PSHAa1331, PSHAa2039, PSHAa0179, PSHAa1227, PSHAa0194, PSHAb0428